UDP-N-acetylmuramoyl-pentapeptide biosynthesis I (meso-diaminopimelate containing) in an organism or community that the file does not name
Subsystem of SRR22360836_bin.7 (ParkinsonLab/Chicken_microbiome), a genome-scale metabolic model of an organism or community that the file does not name. It holds 6 reactions and 5 genes.

1. Phosphoenolpyruvate:UDP-N-acetyl-D-glucosamine 1-carboxyvinyl-transferase, EC 2.5.1.7
   Phosphoenolpyruvate + UDP-N-acetylglucosamine → Phosphate + UDP-N-acetylglucosamine enolpyruvate  (cytosol)
   Genes: k141_104362_3454_2216

2. UDP-N-acetylmuramate:NADP+ oxidoreductase, EC 1.3.1.98, 1.1.1.158
   H+ + NADH + UDP-N-acetylglucosamine enolpyruvate → NAD + UDP-MurNAc  (cytosol)
   Genes: k141_46689_5652_6527

3. UDP-N-acetylmuramate:L-alanine ligase (ADP-forming), EC 6.3.2.8
   ATP + L-Alanine + UDP-MurNAc → Phosphate + ADP + H+ + UDP-N-acetylmuramoyl-L-alanine  (cytosol)
   Genes: k141_116761_2290_944 or k141_118219_12130_13485

4. UDP-N-acetylmuramate:NADP+ oxidoreductase, EC 1.3.1.98, 1.1.1.158
   H+ + NADPH + UDP-N-acetylglucosamine enolpyruvate → NADP + UDP-MurNAc  (cytosol)
   Genes: k141_46689_5652_6527

5. UDP-N-acetylmuramoyl-L-alanyl-D-glutamyl-L-lysine:alanyl-D-alanine ligase (ADP-forming), EC 6.3.2.10
   ATP + Ala-Ala + UDP-N-acetylmuramoyl-L-alanyl-D-glutamyl-L-lysine → Phosphate + ADP + H+ + UDP-N-acetylmuramoyl-L-alanyl-D-glutamyl-L-lysyl-D-alanyl-D-alanine  (cytosol)
   Genes: k141_9489_3576_2296

6. UDP-N-acetylmuramoyl-L-alanyl-D-glutamyl-meso-2,6-diaminoheptanedioate:D-alanyl-D-alanine ligase(ADP-forming), EC 6.3.2.10
   ATP + Ala-Ala + UDP-N-acetylmuramoyl-L-alanyl-D-gamma-glutamyl-meso-2-6-diaminopimelate → Phosphate + ADP + H+ + UDP-N-acetylmuramoyl-L-alanyl-D-glutamyl-6-carboxy-L-lysyl-D-alanyl- D-alanine  (cytosol)
   Genes: k141_9489_3576_2296